One subsystem of AGORA2 Staphylococcus aureus subsp aureus CGS00, a genome-scale metabolic model of Staphylococcus aureus subsp aureus CGS00, version 2.01: 6 reactions and 6 genes.

reaction | equation | compartment | EC | gene rule | PMID
D-Fructose 1-Phosphate D-Glyceraldehyde-3-Phosphate-Lyase | D-Fructose 1-phosphate ⇌ Dihydroxyacetone phosphate + D-Glyceraldehyde | cytosol | 4.1.2.13 | CGSSA00_RS27590 | -
Hexokinase (D-Mannose:ATP) | ATP + D-Mannose → ADP + proton + D-Mannose 6-phosphate | cytosol | 2.7.1.1, 2.7.1.7 | - | -
Mannose-6-Phosphate Isomerase | D-Mannose 6-phosphate ⇌ D-Fructose 6-phosphate | cytosol | 5.3.1.8 | CGSSA00_RS19160 or CGSSA00_RS27695 | -
mannitol-1-phosphate 5-dehydrogenase | D-Mannitol 1-phosphate + Nicotinamide adenine dinucleotide ⇌ D-Fructose 6-phosphate + proton + Nicotinamide adenine dinucleotide - reduced | cytosol | 1.1.1.17 | CGSSA00_RS28580 | -
Phosphomannomutase | D-Mannose 1-phosphate ⇌ D-Mannose 6-phosphate | cytosol | 5.4.2.8 | CGSSA00_RS18370 | -
Hexokinase (D-Fructose:ATP) | ATP + D-Fructose → ADP + D-Fructose 6-phosphate + proton | cytosol | 2.7.1.1, 2.7.1.4 | CGSSA00_RS28405 | -

Genes: CGSSA00_RS27590, CGSSA00_RS28405, CGSSA00_RS28580, CGSSA00_RS19160, CGSSA00_RS27695, CGSSA00_RS18370

Subsystem: Fructose and mannose metabolism